1648923.37 (emmamglass/ProbioticsAndWomensHealth): Glycine, serine and threonine metabolism
Organism: Bacillus paralicheniformis
34 reactions and 50 genes.
The model file names no subsystems; reactions are grouped by the subsystem or pathway that their identifiers have in BiGG, VMH, KEGG or MetaCyc, so a group may be only a fragment of its pathway.
Gene identifiers with a prefix, such as blh:BaLi_c33400, appear to be sequence matches in KEGG and can belong to other species.

reaction | equation | compartment | EC | gene rule | PMID
R08557 | NAD + Choline ⇌ NADH + H+ + Betaine aldehyde | cytosol | 1.1.1.1 | blh:BaLi_c33400 | -
Betaine-Aldehyde Dehydrogenase | Betaine aldehyde + H2O + NAD ⇌ BET + NADH + 2 H+ | cytosol | 1.2.1.8 | star:G3545_24405 or blh:BaLi_c33410 or hdi:HDIA_4710 | -
P-Cumic Alcohol:Nadp+ Oxidoreductase | H2O + NADP + Betaine aldehyde ⇌ NADPH + 2 H+ + BET | cytosol | 1.2.1.8 | star:G3545_24405 or blh:BaLi_c33410 or hdi:HDIA_4710 | -
L-O-Phosphoserine phosphohydrolase | phosphoserine + H2O → Phosphate + L-Serine | cytosol | 3.1.3.3 | bsy:I653_06750 | -
Serine--Glyoxylate Aminotransferase | L-Serine + Glyoxalate ⇌ Hydroxypyruvate + Glycine | cytosol | 2.6.1.45 | tfr:BR63_07000 | -
Glycine Transaminase | L-Glutamate + Glyoxalate ⇌ 2-Oxoglutarate + Glycine | cytosol | 2.6.1.4, 2.6.1.44 | tfr:BR63_07000 | -
L-2,4-diaminobutyrate:2-oxoglutarate 4-aminotransferase | L-Glutamate + L-Aspartate4-semialdehyde ⇌ 2-Oxoglutarate + L-2,4-Diaminobutyrate | cytosol | 2.6.1.-, 2.6.1.76 | mmob:F6R98_00885 or blh:BaLi_c13150 | -
3Php Transaminase | 2-Oxoglutarate + phosphoserine ⇌ L-Glutamate + 3-Phosphonooxypyruvate | cytosol | 2.6.1.52 | bli:BL05093 | -
Phosphoglycerate Dehydrogenase | 3-Phosphoglycerate + NAD ⇌ 3-Phosphonooxypyruvate + NADH + H+ | cytosol | 1.1.1.95 | blh:BaLi_c25330 or blh:BaLi_c37040 | -
N2-acetyl-L-2,4-diaminobutanoate amidohydrolase | (2S)-2-acetamido-4-aminobutanoate + H2O ⇌ L-2,4-Diaminobutyrate + Acetate | cytosol | 3.5.1.-, 3.5.1.125 | daa:AKL17_0185 | -
L-2,4-diaminobutanoate carboxy-lyase | H+ + L-2,4-Diaminobutyrate → 1,3-Propanediamine + CO2 | cytosol | 4.1.1.86 | blh:BaLi_c11190 or blh:BaLi_c04280 or blh:BaLi_c13160 | -
Acetyl-Coa:Glycine C-Acetyltransferase | Acetyl-CoA + Glycine ⇌ L-2-Amino-acetoacetate + CoA | cytosol | 2.3.1.29 | blh:BaLi_c19580 or bso:BSNT_09801 | -
L-Threonine:NAD+ oxidoreductase | NAD + L-Threonine ⇌ NADH + H+ + L-2-Amino-acetoacetate | cytosol | 1.1.1.103 | blh:BaLi_c19570 | -
Glycine-Cleavage Complex (Lipoylprotein), Mitochondrial | Glycine + H+ + Lipoylprotein ⇌ CO2 + S-Aminomethyldihydrolipoylprotein | cytosol | 1.4.4.2 | blh:BaLi_c27150 or blh:BaLi_c27160 | -
S-Aminomethyldihydrolipoylprotein:(6S)-Tetrahydrofolate Aminomethyltransferase (Ammonia-Forming) | S-Aminomethyldihydrolipoylprotein + Tetrahydrofolate ⇌ NH3 + 5-10-Methylenetetrahydrofolate + Dihydrolipolprotein | cytosol | 2.1.2.10 | blh:BaLi_c27170 | -
5,10-Methylenetetrahydrofolate:glycine hydroxymethyltransferase | L-Serine + Tetrahydrofolate ⇌ H2O + Glycine + 5-10-Methylenetetrahydrofolate | cytosol | 2.1.2.1 | aji:C0Z10_10315 or blh:BaLi_c39500 or rgl:CS053_14505 | -
dihydrolipoylprotein:NAD+ oxidoreductase | Dihydrolipolprotein + NAD ⇌ Lipoylprotein + NADH + H+ | cytosol | 1.8.1.4 | blh:BaLi_c17120 or blh:BaLi_c09560 or blh:BaLi_c26670 | -
Serine--Pyruvate Aminotransferase | Pyruvate + L-Serine ⇌ L-Alanine + Hydroxypyruvate | cytosol | 2.6.1.51 | tfr:BR63_07000 | -
D-Glycerate Dehydrogenase | NADP + Glycerate ⇌ NADPH + H+ + Hydroxypyruvate | cytosol | 1.1.1.79, 1.1.1.81 | blh:BaLi_c37210 | -
D-Glycerate Dehydrogenase | NAD + Glycerate ⇌ NADH + H+ + Hydroxypyruvate | cytosol | 1.1.1.26, 1.1.1.29, 1.1.1.81 | blh:BaLi_c37210 or blh:BaLi_c34830 or blh:BaLi_c40720 | -
L-Serine Ammonia-Lyase | L-Serine → NH3 + Pyruvate | cytosol | 4.2.1.13, 4.3.1.17, 4.3.1.19 | blh:BaLi_c18390 or blh:BaLi_c24020 or blh:BaLi_c18400 | -
Tryptophan Synthase | L-Serine + Indoleglycerol phosphate ⇌ H2O + L-Tryptophan + Glyceraldehyde3-phosphate | cytosol | 4.2.1.20 | blh:BaLi_c24880 or blh:BaLi_c24870 | -
Cdp-Diacylglycerol:L-Serine 3-Phosphatidyltransferase | L-Serine + CDP-diacylglycerol ⇌ ps_BS + CMP + H+ | cytosol | 2.7.8.8 | blh:BaLi_c34130 | -
Aminoacetone:Oxygen Oxidoreductase(Deaminating) | Aminoacetone + H2O + O2 → NH3 + H2O2 + 2-Oxopropanal | cytosol | 1.4.3.21, 1.4.3.4 | blh:BaLi_c19750 | -
Homoserine Dehydrogenase | L-Homoserine + NAD ⇌ L-Aspartate4-semialdehyde + NADH + H+ | cytosol | 1.1.1.3 | blh:BaLi_c34820 | -
Homoserine Dehydrogenase | NADP + L-Homoserine ⇌ NADPH + H+ + L-Aspartate4-semialdehyde | cytosol | 1.1.1.3 | blh:BaLi_c34820 | -
Aspartate-Semialdehyde Dehydrogenase | 4-Phospho-L-aspartate + NADPH + H+ ⇌ NADP + Phosphate + L-Aspartate4-semialdehyde | cytosol | 1.2.1.11 | kci:CKCE_0405 or blh:BaLi_c19340 | -
Creatine amidinohydrolase | Creatine + H2O → Urea + Sarcosine | cytosol | 3.5.3.3 | mamo:A6B35_32655 or apm:HIMB5_00002710 | -
ATP:L-homoserine O-phosphotransferase | ATP + L-Homoserine → ADP + H+ + O-Phospho-L-homoserine | cytosol | 2.7.1.39 | blh:BaLi_c34800 | -
O-Phospho-L-homoserine phospho-lyase (adding water) | O-Phospho-L-homoserine + H2O → Phosphate + L-Threonine | cytosol | 4.2.3.1, 4.2.99.2 | bst:GYO_2852 or blh:BaLi_c34810 | -
L-serine dehydratase | L-Threonine → 2-Oxobutyrate + NH3 | cytosol | 4.3.1.19 | blh:BaLi_c24020 | -
Aspartate Kinase | ATP + L-Aspartate ⇌ ADP + 4-Phospho-L-aspartate | cytosol | 2.7.2.4 | blh:BaLi_c04830 or blh:BaLi_c30780 or blh:BaLi_c19350 | -
Cystathionine gamma-lyase | Cystathionine + H2O → NH3 + L-Cysteine + 2-Oxobutyrate | cytosol | 4.4.1.1 | blh:BaLi_c29540 | -
D-Serine Ammonia-Lyase | D-Serine → NH3 + Pyruvate | cytosol | 4.3.1.18 | vhr:AL538_26640 | -